Peptidoglycan biosynthesis in Anaplasma centrale str. Israel
Subsystem of KBase model GCF_000024505.1, a genome-scale metabolic model of Anaplasma centrale str. Israel. It holds 7 reactions and 3 genes.
The model file names no subsystems; reactions are grouped by the subsystem or pathway that their identifiers have in BiGG, VMH, KEGG or MetaCyc, so a group may be only a fragment of its pathway.

reaction | equation | compartment | EC | gene rule | PMID
rxn03901_c0: Undecaprenyl-diphosphate phosphohydrolase | H2O + Bactoprenyl diphosphate => Phosphate + 2 H+ + Undecaprenylphosphate | cytosol | 3.6.1.27 | - | -
rxn03903_c0: UDPMurAc(oyl-L-Ala-D-gamma-Glu-L-Lys-D-Ala-D-Ala):undecaprenyl-phosphate phospho-N-acetylmuramoyl-pentapeptide-transferase | Undecaprenylphosphate + UDPMurAc(oyl-L-Ala-D-gamma-Glu-L-Lys-D-Ala-D-Ala) <=> UMP + MurAc(oyl-L-Ala-D-gamma-Glu-L-Lys-D-Ala-D-Ala)-diphospho- undecaprenol | cytosol | 2.7.8.13 | ACIS_RS00810 | -
rxn03904_c0: UDP-N-acetylmuramoyl-L-alanyl-gamma-D-glutamyl-meso-2,6-diaminopimeloyl-D-alanyl-D-alanine:undecaprenyl-phosphate phospho-N-acetylmuramoyl-pentapeptide-transferase | Undecaprenylphosphate + UDP-N-acetylmuramoyl-L-alanyl-D-glutamyl-6-carboxy-L-lysyl-D-alanyl- D-alanine <=> UMP + Undecaprenyl-diphospho-N-acetylmuramoyl-L-alanyl-D-glutamyl-meso-2-6-diaminopimeloyl-D-alanyl-D-alanine | cytosol | 2.7.8.13 | ACIS_RS00810 | -
rxn03408_c0: UDP-N-acetyl-D-glucosamine:undecaprenyl-diphospho-N-acetylmuramoyl-L-alanyl-gamma-D-glutamyl-meso-2,6-diaminopimeloyl-D-alanyl-D-alanine 4-beta-N-acetylglucosaminlytransferase | UDP-N-acetylglucosamine + Undecaprenyl-diphospho-N-acetylmuramoyl-L-alanyl-D-glutamyl-meso-2-6-diaminopimeloyl-D-alanyl-D-alanine <=> UDP + Undecaprenyl-diphospho-N-acetylmuramoyl--N-acetylglucosamine-L-ala-D-glu-meso-2-6-diaminopimeloyl-D-ala-D-ala | cytosol | 2.4.1.227 | ACIS_RS03485 | -
rxn03409_c0: Undecaprenyl-diphospho-N-acetylmuramoyl-(N-acetylglucosamine)- | ATP + NH3 + Undecaprenyl-diphospho-N-acetylmuramoyl--N-acetylglucosamine-L-ala-D-glu-meso-2-6-diaminopimeloyl-D-ala-D-ala => ADP + Phosphate + H+ + Undecaprenyl-diphospho-N-acetylmuramoyl-(N-acetylglucosamine)-L-alanyl-D-glutaminyl-meso-2,6-diaminopimeloyl-D-alanyl-D-alanine | cytosol | 6.3.1.2 | ACIS_RS00815 | -
rxn03933_c0: UDP-N-acetyl-D-glucosamine:N-acetyl-alpha-D-muramyl(oyl-L-Ala-gamma-D-Glu-L-Lys-D-Ala-D-Ala)-diphosphoundecaprenol 4-beta-N-acetylglucosaminlytransferase | UDP-N-acetylglucosamine + MurAc(oyl-L-Ala-D-gamma-Glu-L-Lys-D-Ala-D-Ala)-diphospho- undecaprenol <=> UDP + Undecaprenyl-diphospho-N-acetylmuramoyl-(N-acetylglucosamine)-L-alanyl-gamma-D-glutamyl-L-lysyl-D-alanyl-D-alanine | cytosol | 2.4.1.227 | ACIS_RS03485 | -
rxn03407_c0: Undecaprenyl-diphospho-N-acetylmuramoyl-(N-acetylglucosamine)-L-alanyl-gamma-D-glutamyl-L-lysyl-D-alanyl-D-alanine:ammonia ligase (ADP-forming) | ATP + NH3 + Undecaprenyl-diphospho-N-acetylmuramoyl-(N-acetylglucosamine)-L-alanyl-gamma-D-glutamyl-L-lysyl-D-alanyl-D-alanine => ADP + Phosphate + H+ + Undecaprenyl-diphospho-N-acetylmuramoyl-(N-acetylglucosamine)-L-alanyl-D-isoglutaminyl-L-lysyl-D-alanyl-D-alanine | cytosol | 6.3.5.- | ACIS_RS00815 | -

Genes: ACIS_RS03485, ACIS_RS00810, ACIS_RS00815